Lactobacillus plantarum subsp. plantarum strain TS12 (Tjmoutinho/Lactobacillus): Fructose and mannose metabolism
Organism: Lactiplantibacillus plantarum subsp. plantarum
6 reactions and 7 genes.
The model file names no subsystems; reactions are grouped by the subsystem or pathway that their identifiers have in BiGG, VMH, KEGG or MetaCyc, so a group may be only a fragment of its pathway.

reaction | equation | compartment | EC | gene rule | PMID
ATP:6-deoxy-L-galactose 1-phosphotransferase | ATP + L-Fucose ⇌ ADP + H+ + L-Fucose 1-phosphate | cytosol | 2.7.1.52 | 337330_._18_._peg_._324 | -
ATP:D-fructose 1-phosphotransferase | ATP + D-Fructose ⇌ ADP + H+ + D-fructose-1-phosphate | cytosol | 2.7.1.3 | 337330_._18_._peg_._2926 | -
ATP:D-fructose-1-phosphate 6-phosphotransferase | ATP + D-fructose-1-phosphate ⇌ ADP + H+ + D-fructose-1,6-bisphosphate | cytosol | 2.7.1.56 | 337330_._18_._peg_._324 or 337330_._18_._peg_._1966 | -
D-Fructose 1-phosphate D-glyceraldehyde-3-phosphate-lyase | D-fructose-1-phosphate ⇌ Glycerone-phosphate + D-Glyceraldehyde | cytosol | 4.1.2.13 | 337330_._18_._peg_._2402 | -
L-Rhamnulose-1-phosphate lactaldehyde-lyase | L-Rhamnulose 1-phosphate ⇌ Glycerone-phosphate + L-Lactaldehyde | cytosol | 4.1.2.19 | 337330_._18_._peg_._1251 or 337330_._18_._peg_._2025 | -
ATP:D-glyceraldehyde 3-phosphotransferase | ATP + D-Glyceraldehyde ⇌ ADP + H+ + Glyceraldehyde3-phosphate | cytosol | 2.7.1.28 | 337330_._18_._peg_._1785 | -

Genes: 337330_._18_._peg_._1785, 337330_._18_._peg_._324, 337330_._18_._peg_._1966, 337330_._18_._peg_._2926, 337330_._18_._peg_._2402, 337330_._18_._peg_._1251, 337330_._18_._peg_._2025